479117.4 (emmamglass/ProbioticsAndWomensHealth): Steroid hormone biosynthesis
Organism: Brevibacterium ravenspurgense
9 reactions and 2 genes.
The model file names no subsystems; reactions are grouped by the subsystem or pathway that their identifiers have in BiGG, VMH, KEGG or MetaCyc, so a group may be only a fragment of its pathway.
Gene identifiers with a prefix, such as vir:X953_15095, appear to be sequence matches in KEGG and can belong to other species.

reaction | equation | compartment | EC | gene rule | PMID
rxn02798_c: Estrone 3-sulfate sulfohydrolase | Estrone 3-sulfate + H2O → Estrone + Sulfate + H+ | cytosol | 3.1.6.1, 3.1.6.2 | vir:X953_15095 | -
rxn03317_c: 11-Deoxycortisol delta5-delat4-isomerase | Cortodoxone + NADH + H+ ⇌ 17alpha,21-Dihydroxypregnenolone + NAD | cytosol | 1.1.1.145, 5.3.3.1 | bri:FDF13_06580 | -
rxn01337_c: 3Beta-Hydroxyandrost-5-En-17-One:Nad+ 3-Oxidoreductase/Delta5-Delta-4 Isomerase | DHA + NAD ⇌ Androstenedione + NADH + H+ | cytosol | 1.1.1.145, 5.3.3.1 | bri:FDF13_06580 | -
rxn01809_c: Testosterone delta5-delat4-isomerase | Testosterone + NADH + H+ ⇌ Androstenediol + NAD | cytosol | 1.1.1.145, 5.3.3.1 | bri:FDF13_06580 | -
rxn03198_c: 16alpha-Hydroxyandrost-4-ene-3,17-dione delta5-delat4-isomerase | 4-Androsten-16alpha-ol-3,17-dione + NADH + H+ ⇌ 16alpha-Hydroxydehydroepiandrosterone + NAD | cytosol | 1.1.1.145, 5.3.3.1 | bri:FDF13_06580 | -
rxn01586_c: Pregnenolone:NAD+ 3-oxidoreductase | Pregnenolone + NAD ⇌ Progesterone + NADH + H+ | cytosol | 1.1.1.145, 5.3.3.1 | bri:FDF13_06580 | -
rxn02038_c: Cortisol delta5-delat4-isomerase | Cortisol + NADH + H+ ⇌ 11beta,17alpha,21-Trihydroxypregnenolone + NAD | cytosol | 1.1.1.145, 5.3.3.1 | bri:FDF13_06580 | -
rxn02905_c: 21-Hydroxypregnenolone:NAD+ 3-oxidoreductase | 21-Hydroxypregnenolone + NAD ⇌ DOC + NADH + H+ | cytosol | 1.1.1.145, 5.3.3.1 | bri:FDF13_06580 | -
rxn02385_c: 17alpha-Hydroxypregnenolone:NAD+ 3-oxidoreductase | 17alpha-Hydroxypregnenolone + NAD ⇌ 17alpha-Hydroxyprogesterone + NADH + H+ | cytosol | 1.1.1.145, 5.3.3.1 | bri:FDF13_06580 | -

Genes: vir:X953_15095, bri:FDF13_06580